One subsystem of output_orthofinder_from_LF82 (PaulineGHG/aucomana), a genome-scale metabolic model of an organism or community that the file does not name: 4 reactions and 3 genes.

reaction | equation | compartment | EC | gene rule | PMID
Purine nucleoside phosphorylase deoD-type | adenosine + phosphate <-> adenine + α-D-ribose-1-phosphate | cytosol | - | ECIAI1_4607 | -
Purine nucleoside phosphorylase deoD-type | guanosine + phosphate <-> guanine + α-D-ribose-1-phosphate | cytosol | - | ECIAI1_4607 | -
Uridine phosphorylase | phosphate + uridine <-> α-D-ribose-1-phosphate + uracil | cytosol | - | ECIAI1_4026 | -
Uridine kinase | cytidine + ATP -> CMP + ADP + H+ | cytosol | - | ECIAI1_2142 | -

Genes: ECIAI1_4607, ECIAI1_2142, ECIAI1_4026

Subsystem: nucleoside and nucleotide degradation (archaea)